Biotin metabolism in Escherichia coli KTE83
Subsystem of AGORA2 Escherichia coli KTE83, a genome-scale metabolic model of Escherichia coli KTE83, version 2.01. It holds 19 reactions and 12 genes.

1. 8-amino-7-oxononanoate synthase (AOXSr), EC 2.3.1.47
   L-alanine + H+ + Pimeloyl-CoA <=> 8-Amino-7-oxononanoate + CO2 + CoA  (cytosol)

2. adenosylmethionine-8-amino-7-oxononanoate transaminase (AMAOTr), EC 2.6.1.62
   8-Amino-7-oxononanoate + S-Adenosyl-L-methionine <=> S-Adenosyl-4-methylthio-2-oxobutanoate + 7,8-Diaminononanoate  (cytosol)
   Genes: 1182689.3.857.peg

3. dethiobiotin synthase (DBTS), EC 6.3.3.3
   ATP + CO2 + 7,8-Diaminononanoate => ADP + Dethiobiotin + 3 H+ + phosphate  (cytosol)
   Genes: 1182689.3.1875.peg or 1182689.3.861.peg

4. Biotin synthase (BTS4), EC 2.8.1.6
   S-Adenosyl-L-methionine + Dethiobiotin + Sulfur => Biotin + 5-Deoxyadenosine + H+ + L-methionine  (cytosol)
   Genes: 1182689.3.858.peg

5. Biotin-amide amidohydrolase (BAAH)
   Biotin amide + H2O <=> Biotin + Ammonium  (cytosol)
   Genes: A1W1_RS00055 or WP_001309894.1

6. Biotin sulfoxide reductase (BSORx), EC 1.-.-.-
   d-biotin d-sulfoxide + H+ + NADH => Biotin + H2O + NAD+  (cytosol)
   Genes: A1W1_RS02125

7. Biotin sulfoxide reductase (BSORy), EC 1.-.-.-
   d-biotin d-sulfoxide + H+ + NADPH => Biotin + H2O + NADP+  (cytosol)
   Genes: A1W1_RS02125

8. biotin-carboxyl-carrier-protein:carbon-dioxide ligase (ADP-forming) (BTNCLi)
   Holocarboxylase (biotin covalent bound to Lys residue of apoC) + ATP + Bicarbonate => ADP + Carboxybiotin-carboxyl-carrier protein + H+ + phosphate  (cytosol)
   Genes: (A1W1_RS24395 and A1W1_RS03715 and A1W1_RS03720 and unknown gene) or WP_000815527.1

9. Biotinidase (Biotin) (BTND1), EC 3.5.1.12
   Biocytin + H2O => Biotin + L-lysine  (cytosol)
   Genes: A1W1_RS00055 or WP_001309894.1

10. Malonyl-CoA methyltransferase BioC (MALCOAMT), EC 2.1.1.197
   S-Adenosyl-L-methionine + Malonyl-CoA => S-Adenosyl-L-homocysteine + Malonyl-CoA methyl ester  (cytosol)

11. Malonyl-CoA condensation catalyzed by FabH (MALCOACD)
   H+ + Malonyl-[acyl-carrier protein] + Malonyl-CoA methyl ester => 3-ketoglutaryl-ACP methyl ester + CO2 + CoA  (cytosol)

12. 3-ketoacyl-ACP-reductase (FabG) (3OAACPR1)
   3-ketoglutaryl-ACP methyl ester + H+ + NADPH => 3-hydroxyglutaryl-ACP methyl ester + NADP+  (cytosol)

13. 3-hydroxyacyl-ACP-dehydratase (FabZ) (3HACPR1)
   3-hydroxyglutaryl-ACP methyl ester => Enoylglutaryl-ACP methyl ester + H2O  (cytosol)

14. Enoyl-ACP-reductase (FabI) (EACPR1)
   Enoylglutaryl-ACP methyl ester + H+ + NADPH => Glutaryl-ACP methyl ester + NADP+  (cytosol)

15. Glutaryl-ACP condensation catalyzed by FabB or FabF (GACPCD)
   Glutaryl-ACP methyl ester + H+ + Malonyl-[acyl-carrier protein] => 3-ketopimeloyl-ACP methyl ester + acyl carrier protein + CO2  (cytosol)

16. 3-ketoacyl-ACP-reductase (FabG) (3OAACPR2)
   3-ketopimeloyl-ACP methyl ester + H+ + NADPH => 3-hydroxypimeloyl-ACP methyl ester + NADP+  (cytosol)

17. 3-hydroxyacyl-ACP-dehydratase (FabZ) (3HACPR2)
   3-hydroxypimeloyl-ACP methyl ester => Enoylpimeloyl-ACP methyl ester + H2O  (cytosol)

18. Enoyl-ACP-reductase (FabI) (EACPR2)
   Enoylpimeloyl-ACP methyl ester + H+ + NADPH => NADP+ + Pimeloyl-ACP methyl ester  (cytosol)

19. Cleavage of ester from pimeloyl-ACP methyl ester (BioH) (PMACPME), EC 3.1.1.85
   H2O + Pimeloyl-ACP methyl ester => H+ + methanol + Pimeloyl-ACP  (cytosol)
   Genes: 1182689.3.3941_4.peg